One subsystem of Generic genome-scale metabolic model of Homo sapiens (QuantitativeBiology/ai-hackathon-humangem), a genome-scale metabolic model of Homo sapiens: 20 reactions and 41 genes.

1. L-tryptophan,tetrahydrobiopterin:oxygen oxidoreductase(5-hydroxylating), EC 1.14.16.4
   O2 + tetrahydrobiopterin + tryptophan → 4alpha-hydroxytetrahydrobiopterin + 5-hydroxy-L-tryptophan  (cytosol)
   Genes: TPH1 or TPH2
   Rhea 16709; KEGG R07213

2. 5-Hydroxy-L-tryptophan decarboxy-lyase, EC 4.1.1.28
   5-hydroxy-L-tryptophan + H+ → CO2 + serotonin  (cytosol)
   Genes: DDC
   Evidence: PMID 11513473
   Rhea 18534, 18533; KEGG R02701; MetaNetX MNXR151808, MNXR95078

3. acetyl-CoA:aralkylamine N-acetyltransferase, EC 2.3.1.87
   acetyl-CoA + serotonin → CoA + H+ + N-acetyl-serotonin  (cytosol)
   Genes: AANAT
   Rhea 25217; KEGG R02911; MetaNetX MNXR146465

4. S-adenosyl-L-homocysteine:N-acetylserotonin O-methyltransferase, EC 2.1.1.4
   N-acetyl-serotonin + SAM → H+ + melatonin + SAH  (cytosol)
   Genes: ASMT
   Rhea 15573; KEGG R03130; MetaNetX MNXR197872

5. melatonin,NADPH-hemoprotein reductase:oxygen oxidoreductase, EC 1.14.14.1
   6-hydroxymelatonin + H+ ⇌ hydroxide + melatonin  (cytosol)
   Genes: CYP1B1 or CYP1A1 or CYP1A2
   Evidence: PMID 12044950
   KEGG R03629; MetaNetX MNXR103669

6. hydroxide to melatonin radical conversion
   hydroxide + melatonin ⇌ melatonin radical  (cytosol)
   Evidence: PMID 12044950

7. cyclic-3-hydroxymelatonin hydrolysis
   cyclic-3-hydroxymelatonin + H2O ⇌ hydroxide + melatonin radical  (cytosol)
   Evidence: PMID 12044950

8. melatonin:oxygen 2,3-dioxygenase (indole-decyclizing), EC 1.13.11.52
   melatonin + O2 → formyl-N-acetyl-5-methoxykynurenamine  (cytosol)
   Genes: IDO1 or IDO2
   Evidence: PMID 12044950, 12044950
   KEGG R03628; MetaNetX MNXR145570

9. formyl-N-acetyl-5-methoxykynurenamine decarboxylation
   2 formyl-N-acetyl-5-methoxykynurenamine + H2O2 → CO2 + formate + H+ + 2 N-acetyl-5-methoxykynuramine  (cytosol)
   Evidence: PMID 12044950
   MetaNetX MNXR103674

10. Pictet-Spengler condensation of serotonin with formaldehyde
   formaldehyde + serotonin → 6-hydroxy-1,2,3,4-tetrahydro-beta-carboline + H2O  (cytosol)
   Evidence: PMID 8891913
   MetaNetX MNXR103616

11. S-Adenosyl-L-methionine:amine N-methyltransferase, EC 2.1.1.49
   SAM + serotonin → H+ + N-methylserotonin + SAH  (cytosol)
   Genes: INMT
   KEGG R02910; MetaNetX MNXR197774

12. S-Adenosyl-L-methionine:amine N-methyltransferase, EC 2.1.1.49
   N-methylserotonin + SAM ⇌ bufotenine + 2 H+ + SAH  (cytosol)
   Genes: INMT
   KEGG R08537; MetaNetX MNXR150317

13. 5-hydroxytryptamine:oxygen 2,3-dioxygenase (indole-decyclizing), EC 1.13.11.52
   O2 + serotonin → formyl-5-hydroxykynurenamine  (cytosol)
   Genes: IDO1 or IDO2
   KEGG R02909; MetaNetX MNXR104534

14. 5-Hydroxytryptamine:oxygen oxidoreductase(deaminating)(flavin-containing), EC 1.4.3.4
   H2O + O2 + serotonin → 5-hydroxyindoleacetaldehyde + H+ + H2O2 + NH3  (cytosol)
   Genes: MAOB or MAOA
   Rhea 69072; KEGG R02908; MetaNetX MNXR95082

15. 5-Hydroxyindoleacetaldehyde:NAD+ oxidoreductase, EC 1.2.1.3
   5-hydroxyindoleacetaldehyde + H2O + NAD+ → 5-hydroxyindoleacetate + 2 H+ + NADH  (cytosol)
   Genes: ALDH3A2 or ALDH2 or ALDH1B1 or ALDH9A1 or ALDH7A1
   Evidence: PMID 8155713, 8605195
   Rhea 31215; KEGG R04903; MetaNetX MNXR149018

16. S-Adenosyl-L-methionine:N-acetylserotonin O-methyltransferase, EC 2.1.1.4
   5-hydroxyindoleacetate + SAM → 5-methoxyindoleacetate + H+ + SAH  (cytosol)
   Genes: ASMT
   KEGG R04905; MetaNetX MNXR149023

17. 5-hydroxyindoleacetaldehyde:oxygen oxidoreductase, EC 1.2.3.1
   5-hydroxyindoleacetaldehyde + H2O + O2 → 5-hydroxyindoleacetate + H+ + H2O2  (cytosol)
   Genes: AOX1
   Evidence: PMID 11569919, 16143537
   KEGG R04904; MetaNetX MNXR149020

18. alcohol dehydrogenase (5-hydroxyindoleacetaldehyde), EC 1.1.1.1
   5-hydroxyindoleacetaldehyde + H+ + NADPH ⇌ 5-hydroxytryptophol + NADP+  (cytosol)
   Genes: ADHFE1 or ADH6 or ADH1A or ADH7 or ADH1B or ADH5 or ADH4 or ADH1C
   Evidence: PMID 10336614, 10336614, 10336614
   MetaNetX MNXR103537

19. catechol O-methyltransferase (5-hydroxytryptophol), EC 2.1.1.6
   5-hydroxytryptophol + SAM → 5-methoxytryptophol + H+ + SAH  (cytosol)
   Genes: COMT or LRRC51
   Evidence: PMID 7743212, 11821057
   MetaNetX MNXR103698

20. 6-hydroxymelatonin-sulfate to 6-hydroxymelatonin conversion, EC 2.8.2.-
   6-hydroxymelatonin-sulfate + H+ ⇌ 6-hydroxymelatonin + sulfite  (cytosol)
   Genes: NDST1 or CHST10 or SULT4A1 or CHST5 or NDST4 or CHST7 or HS2ST1 or CHST9 or SULT1B1 or GAL3ST4 or SULT1C2 or SULT1A3

Subsystem: Serotonin and melatonin biosynthesis